Cardiolipin Biosynthesis CL(18:1(9Z)/22:6(4Z,7Z,10Z,13Z,16Z,19Z)/20:3(11Z,14Z,17Z)/16:0) (SMP0216347)

Organism: Homo sapiens
Category: Metabolite Pathway / Metabolic

Description:
Cardiolipin (CL) is an important component of the inner mitochondrial membrane where it constitutes about 20% of the total lipid composition. It is essential for the optimal function of numerous enzymes that are involved in mitochondrial energy metabolism (Wikipedia). Cardiolipin biosynthesis occurs mainly in the mitochondria, but there also exists an alternative synthesis route for CDP-diacylglycerol that takes place in the endoplasmic reticulum. This second route may supplement this pathway. All membrane-localized enzymes are coloured dark green in the image. First, dihydroxyacetone phosphate (or glycerone phosphate) from glycolysis is used by the cytosolic enzyme glycerol-3-phosphate dehydrogenase [NAD(+)] to synthesize sn-glycerol 3-phosphate. Second, the mitochondrial outer membrane enzyme glycerol-3-phosphate acyltransferase esterifies an acyl-group to the sn-1 position of sn-glycerol 3-phosphate to form 1-acyl-sn-glycerol 3-phosphate (lysophosphatidic acid or LPA). Third, the enzyme 1-acyl-sn-glycerol-3-phosphate acyltransferase converts LPA into phosphatidic acid (PA or 1,2-diacyl-sn-glycerol 3-phosphate) by esterifying an acyl-group to the sn-2 position of the glycerol backbone. PA is then transferred to the inner mitochondrial membrane to continue cardiolipin synthesis. Fourth, magnesium-dependent phosphatidate cytidylyltransferase catalyzes the conversion of PA into CDP-diacylglycerol. Fifth, CDP-diacylglycerol--glycerol-3-phosphate 3-phosphatidyltransferase synthesizes phosphatidylglycerophosphate (PGP). Sixth, phosphatidylglycerophosphatase and protein-tyrosine phosphatase dephosphorylates PGP to form phosphatidylglycerol (PG). Last, cardiolipin synthase catalyzes the synthesis of cardiolipin by transferring a phosphatidyl group from a second CDP-diacylglycerol to PG. It requires a divalent metal cation cofactor.

Reactions among these elements:
1. Dihydroxyacetone phosphate + NADH => Glycerol 3-phosphate + NAD; catalysed by Glycerol-3-phosphate dehydrogenase [NAD(+)], cytoplasmic (GPD1)
2. Oleoyl-CoA + Glycerol 3-phosphate => Coenzyme A + LysoPA(18:1(9Z)/0:0); catalysed by Glycerol-3-phosphate acyltransferase (GPAM), glycerol-3-phosphate acyltransferase
3. LysoPA(18:1(9Z)/0:0) + Docosahexaenoyl-CoA => PA(18:1(9Z)/22:6(4Z,7Z,10Z,13Z,16Z,19Z)) + Coenzyme A; catalysed by 1-Acyl-sn-glycerol-3-phosphate acyltransferase epsilon (AGPAT5)
4. Cytidine triphosphate + PA(18:1(9Z)/22:6(4Z,7Z,10Z,13Z,16Z,19Z)) => Pyrophosphate + CDP-DG(18:1(9Z)/22:6(4Z,7Z,10Z,13Z,16Z,19Z)); catalysed by Phosphatidate cytidylyltransferase 2 (CDS2)
5. CDP-DG(18:1(9Z)/22:6(4Z,7Z,10Z,13Z,16Z,19Z)) + Glycerol 3-phosphate => PGP(18:1(9Z)/22:6(4Z,7Z,10Z,13Z,16Z,19Z)) + Cytidine monophosphate; catalysed by CDP-diacylglycerol--glycerol-3-phosphate 3-phosphatidyltransferase, mitochondrial (PGS1)

Proteins:
Glycerol-3-phosphate dehydrogenase [NAD(+)], cytoplasmic (GPD1, P21695); 1-Acyl-sn-glycerol-3-phosphate acyltransferase epsilon (AGPAT5, Q9NUQ2); Phosphatidate cytidylyltransferase 2 (CDS2, O95674); CDP-diacylglycerol--glycerol-3-phosphate 3-phosphatidyltransferase, mitochondrial (PGS1, Q32NB8); Phosphatidylglycerophosphatase and protein-tyrosine phosphatase 1 (PTPMT1, Q8WUK0); Cardiolipin synthase (CRLS1, Q9UJA2); Glycerol-3-phosphate acyltransferase

Genes in the diagram:
GPAM

Metabolites:
CDP-DG(18:1(9Z)/22:6(4Z,7Z,10Z,13Z,16Z,19Z)); Coenzyme A; Cytidine monophosphate; Cytidine triphosphate; Dihydroxyacetone phosphate; Docosahexaenoyl-CoA; Glycerol 3-phosphate; Hydrogen Ion; LysoPA(18:1(9Z)/0:0); NAD; NADH; Oleoyl-CoA; PA(18:1(9Z)/22:6(4Z,7Z,10Z,13Z,16Z,19Z)); PG(16:0/16:0); PGP(18:1(9Z)/22:6(4Z,7Z,10Z,13Z,16Z,19Z)); Phosphate; Pyrophosphate; Water

References:
PMID 16678169, PMID 21173190, PMID 22409430, PMID 16460752, PMID 24549054, PMID 7772607, PMID 14702039, PMID 17974005